C_symbiosum (DriesClose/Validation-PaRMMoSaHN): isopropanol biosynthesis (engineered)
Organism: an organism or community that the file does not name
6 reactions and 4 genes.

1. Propan-2-ol:NADP+ oxidoreductase, EC 1.1.1.80
   H+ + Acetone + NADPH <-> NADP + 2-Propanol  (cytosol)
   Genes: NOEMGP_12930
   KEGG R01550; MetaNetX MNXR95712

2. Acetyl-CoA:acetyl-CoA C-acetyltransferase, EC 2.3.1.16, 2.3.1.9
   2 Acetyl-CoA <-> CoA + Acetoacetyl-CoA  (cytosol)
   Genes: NOEMGP_10645 or NOEMGP_14215 or NOEMGP_15040
   KEGG R00238; MetaNetX MNXR95194

3. butanoyl-CoA:acetyl-CoA C-butanoyltransferase, EC 2.3.1.9, 2.3.1.16
   Acetyl-CoA + Butyryl-CoA <-> CoA + 3-Oxohexanoyl-CoA  (cytosol)
   Genes: NOEMGP_10645 or NOEMGP_14215 or NOEMGP_15040
   KEGG R01177; MetaNetX MNXR95196

4. pyruvate ferredoxin oxidoreductase, EC 1.2.7.1, 1.2.7.2
   H+ + CO2 + Acetyl-CoA + 2 Reducedferredoxin <-> Pyruvate + CoA + 2 Oxidizedferredoxin  (cytosol)

5. PDH2, EC 1.2.7.1, 1.2.7.2
   2 H+ + Pyruvate + FMN + CoA -> CO2 + Acetyl-CoA + FMNH2  (cytosol)

6. 2-oxobutanoate:ferredoxin 2-oxidoreductase (CoA-propionylating), EC 1.2.7.1, 1.2.7.2
   CoA + 2-Oxobutyrate + 2 Oxidizedferredoxin -> H+ + CO2 + Propionyl-CoA + 2 Reducedferredoxin  (cytosol)

Genes: NOEMGP_10645, NOEMGP_14215, NOEMGP_15040, NOEMGP_12930